One subsystem of SRR9205684.asm1 (Gibbons-Lab/2021_microbiome_course_data), a genome-scale metabolic model of an organism or community that the file does not name: 8 reactions and 8 genes.
The model file names no subsystems; reactions are grouped by the subsystem or pathway that their identifiers have in BiGG, VMH, KEGG or MetaCyc, so a group may be only a fragment of its pathway.

1. A6PAG
   ATP + D-Galactose → ADP + D-Galactose 6-phosphate + H+  (cytosol)
   Genes: k141_96_71

2. A6PAG2
   ATP + Beta D-Galactose → ADP + D-Galactose 6-phosphate + H+  (cytosol)
   Genes: k141_96_71

3. CD6P
   CTP + D-Fructose 6-phosphate → CDP + D-Fructose 1,6-bisphosphate + H+  (cytosol)
   Genes: k141_46_101

4. D Fructose 1 phosphate D glyceraldehyde 3 phosphate lyase, EC 4.1.2.13
   D-Fructose 1-phosphate ⇌ Dihydroxyacetone phosphate + D-Glyceraldehyde  (cytosol)
   Genes: k141_140_53

5. ID6P
   D-Fructose 6-phosphate + ITP → D-Fructose 1,6-bisphosphate + H+ + IDP  (cytosol)
   Genes: k141_46_101

6. Mannose 1 phosphate guanylyltransferase, EC 2.7.7.13
   GTP + H+ + D-Mannose 1-phosphate → GDP-D-mannose + Diphosphate  (cytosol)
   Genes: k141_115_288 or k141_96_94

7. D sorbitol dehydrogenase  D fructose producing, EC 1.1.1.14, 1.1.1.15
   Nicotinamide adenine dinucleotide + D-Sorbitol → D-Fructose + H+ + Nicotinamide adenine dinucleotide - reduced  (cytosol)
   Genes: k141_47_191 or k141_78_107 or k141_94_120

8. UTP:D-fructose-6-phosphate 1-phosphotransferase EC:2.7.1.11
   D-Fructose 6-phosphate + UTP → D-Fructose 1,6-bisphosphate + H+ + UDP  (cytosol)
   Genes: k141_46_101

Genes: k141_96_71, k141_46_101, k141_140_53, k141_115_288, k141_96_94, k141_47_191, k141_78_107, k141_94_120

Subsystem: Fructose and mannose metabolism